NAD metabolism in Streptococcus pneumoniae 7286 06
Subsystem of AGORA2 Streptococcus pneumoniae 7286 06, a genome-scale metabolic model of Streptococcus pneumoniae 7286 06, version 2.01. It holds 11 reactions and 9 genes.

reaction | equation | compartment | EC | gene rule | PMID
NAD Kinase | ATP + NAD+ -> ADP + H+ + NADP+ | cytosol | 2.7.1.23 | SPAR128_RS05855 | -
NAD kinase (dTTP) | dTTP + NAD+ -> dTDP + H+ + NADP+ | cytosol | 2.7.1.23 | SPAR128_RS05855 | -
Nicotinate-Nucleotide Diphosphorylase (Carboxylating) | 2 H+ + 5-Phospho-alpha-D-ribose 1-diphosphate + quinolinate(2-) -> CO2 + Nicotinate D-ribonucleotide + Diphosphate | cytosol | 2.4.2.19 | 760869.3.1918.peg | -
Nicotinate-Nucleotide Adenylyltransferase | ATP + H+ + Nicotinate D-ribonucleotide -> Deamino-NAD+ + Diphosphate | cytosol | 2.7.7.1, 2.7.7.18 | 760869.3.1628_4.peg | -
NAD synthase (nh3) | ATP + Deamino-NAD+ + Ammonium -> AMP + H+ + NAD+ + Diphosphate | cytosol | 6.3.1.5, 6.3.5.1 | 760869.3.811.peg | -
Nicotinate-nucleotide dimethylbenzimidazole phosphoribosyltransferase | 5,6-Dimethylbenzimidazole + Nicotinate D-ribonucleotide -> N1-(5-Phospho-alpha-D-ribosyl)-5,6-dimethylbenzimidazole + H+ + Nicotinate | cytosol | 2.4.2.21 | - | -
NAPRTase | H+ + Nicotinate + 5-Phospho-alpha-D-ribose 1-diphosphate -> Nicotinate D-ribonucleotide + Diphosphate | cytosol | 2.4.2.11 | SPAR128_RS07050 | -
nucleotide phosphatase | H+ + Nicotinate + alpha-D-Ribose 1-phosphate <-> Nicotinate D-ribonucleoside + phosphate | cytosol | 2.4.2.1 | SPAR128_RS08315 or SPAR128_RS08295 | -
NADH peroxidase | Hydrogen peroxide + H+ + NADH -> 2 H2O + NAD+ | cytosol | - | SPAR128_RS07265 | -
Purine-Nucleoside Phosphorylase | phosphate + N-Ribosylnicotinamide <-> H+ + Nicotinamide + alpha-D-Ribose 1-phosphate | cytosol | 2.4.2.-, 2.4.2.1 | (SPAR128_RS08295 or SPAR128_RS08315) or SPAR128_RS08295 | -
nicotinamidase | H2O + Nicotinamide -> Nicotinate + Ammonium | cytosol | 3.5.1.19 | SPAR128_RS10140 | -

Genes: SPAR128_RS05855, 760869.3.811.peg, SPAR128_RS07050, SPAR128_RS10140, 760869.3.1628_4.peg, 760869.3.1918.peg, SPAR128_RS08315, SPAR128_RS08295, SPAR128_RS07265